# Sulfur cycle - Clostridium autoethanogenum
KEGG pathway cah01320
Organism: Clostridium autoethanogenum (Prokaryotes > Bacteria > Clostridia > Clostridium)
Derived from the reference map by orthology, which does not show that the pathway is active here.
Class: Pathway map

Sulfur is one of the six most common chemical elements CHNOPS that constitute living organisms. This map shows a biogeochemical cycle of sulfur compounds and how different microorganisms are responsible for chemical transformations under different environments including atmospheric, hydrospheric and lithospheric environments. Details of chemical reactions and responsible enzymes are shown in map00920 for Sulfur metabolism. Here chemical transformations are represented by KEGG modules, including sulfur reduction from elemental sulfur to hydrogen sulfide by sulfur-reducing bacteria and archaea, sulfide oxidation from hydrogen sulfide to elemental sulfur by sulfur-oxidizing phototrophs, sulfur oxidataion from thiosulfate to sulfate by sulfur-oxidizing chemotrophs, dissimilatory sulfate reduction by sulfate-reducing bacteria and archaea, and assimilatory sulfate reduction by both prokaryotes and eukaryotes excluding animals.

## Reactions
  Hydrogen sulfide => L-Cysteine. O-Acetyl-L-serine + Hydrogen sulfide <=> L-Cysteine + Acetate (R00897, EC 2.5.1.47). Catalysed by cysteine synthase: cysK (CAETHG_0497), cysK (CAETHG_1776), CAETHG_2922.

## Modules complete in this genome
  Cysteine biosynthesis, serine => cysteine (M00021)
